Pyruvate metabolism in an organism or community that the file does not name
Subsystem of 1496.3127.PATRIC.KEGGprot.bhi (csbl/cdifficile_diet_interactions), a genome-scale metabolic model of an organism or community that the file does not name. It holds 9 reactions and 25 genes.
The model file names no subsystems; reactions are grouped by the subsystem or pathway that their identifiers have in BiGG, VMH, KEGG or MetaCyc, so a group may be only a fragment of its pathway.
Identifiers like cdc:CD196_2584 are KEGG genes, often of other species, which seem to stand in for this genome's matching genes.

1. Glyoxalase Ii (rxn33079_c), EC 3.1.2.6
   (R)-S-Lactoylglutathione + H2O <=> GSH + D-Lactate + H+  (cytosol)
   Genes: cdc:CD196_2584 or roc:HF520_14930 or hals:D7D81_11320 or asul:DFR86_10350 or haxi:HAALTHF_35130n or cck:Ccar_10345 or mett:CIT01_07950 or cno:NT01CX_1846 or aaq:AOC05_04190 or ckl:CKL_3322

2. (R)-S-Lactoylglutathione methylglyoxal-lyase (isomerizing) (rxn38132_c), EC 4.4.1.5
   (R)-S-Lactoylglutathione <=> 2-Oxopropanal + GSH  (cytosol)
   Genes: cdf:CD630_11340 or pdc:CDIF630_03933 or blon:BLIJ_0295 or efc:EFAU004_01644 or pdu:PDUR_27595

3. D-Lactate Dehydrogenase (rxn34235_c), EC 1.1.1.28
   NAD + D-Lactate <=> NADH + Pyruvate + H+  (cytosol)
   Genes: cdf:CD630_03940

4. Pyruvate Formate Lyase (rxn34258_c), EC 2.3.1.54
   CoA + Pyruvate <=> Acetyl-CoA + Formate  (cytosol)
   Genes: cazo:G3A45_10220 or ctae:BGI42_07810 or cdc:CD196_0706 or pca:Pcar_1397

5. ATP:pyruvate, water phosphotransferase (rxn33266_c), EC 2.7.9.2
   H2O + ATP + Pyruvate => Phosphate + AMP + Phosphoenolpyruvate + 3 H+  (cytosol)
   Genes: bsu:BSU35190

6. NTP:pyruvate O2-phosphotransferase (rxn01667_c), EC 2.7.1.40
   NTP + Pyruvate <=> NDP + Phosphoenolpyruvate + H+  (cytosol)
   Genes: cdc:CD196_3170

7. Ppdk (rxn20655_c), EC 2.7.9.1
   ATP + Phosphate + Pyruvate => PPi + AMP + Phosphoenolpyruvate + 2 H+  (cytosol)
   Genes: cdc:CD196_2254

8. 'malic' enzyme (rxn37872_c), EC 1.1.1.38, 1.1.1.39
   NAD + L-Malate <=> NADH + CO2 + Pyruvate  (cytosol)
   Genes: cdc:CD196_0878

9. Lactate Racemase (rxn01057_c), EC 5.1.2.1
   L-Lactate <=> D-Lactate  (cytosol)
   Genes: cdf:CD630_11700